Histidine metabolism in an organism or community that the file does not name
Subsystem of GCF_027687515.1 (pascalaldo/bigg_models_data), a genome-scale metabolic model of an organism or community that the file does not name. It holds 10 reactions and 13 genes.
The model file names no subsystems; reactions are grouped by the subsystem or pathway that their identifiers have in BiGG, VMH, KEGG or MetaCyc, so a group may be only a fragment of its pathway.

- ATP + Alpha-D-Ribose 5-phosphate <=> AMP + H+ + 5-Phospho-alpha-D-ribose 1-diphosphate in the cytosol. Phosphoribosylpyrophosphate synthetase (EC 2.7.6.1), encoded by CLOINNGCF_027687515_02755.
- ATP + 5-Phospho-alpha-D-ribose 1-diphosphate => Diphosphate + 1-(5-Phosphoribosyl)-ATP in the cytosol. ATP phosphoribosyltransferase (EC 2.4.2.17), encoded by CLOINNGCF_027687515_15385.
- H2O + 1-(5-Phosphoribosyl)-ATP => H+ + Diphosphate + 1-(5-Phosphoribosyl)-AMP in the cytosol. Phosphoribosyl-ATP pyrophosphatase (EC 3.6.1.31), encoded by CLOINNGCF_027687515_15425.
- H2O + 1-(5-Phosphoribosyl)-AMP => 1-(5-Phosphoribosyl)-5-[(5-phosphoribosylamino)methylideneamino]imidazole-4-carboxamide in the cytosol. Phosphoribosyl-AMP cyclohydrolase (EC 3.5.4.19), encoded by CLOINNGCF_027687515_15420 or CLOINNGCF_027687515_15425.
- 1-(5-Phosphoribosyl)-5-[(5-phosphoribosylamino)methylideneamino]imidazole-4-carboxamide <=> 5-[(5-phospho-1-deoxyribulos-1-ylamino)methylideneamino]-1-(5-phosphoribosyl)imidazole-4-carboxamide in the cytosol. 1-(5-phosphoribosyl)-5-[(5-phosphoribosylamino)methylideneamino)imidazole-4-carboxamide isomerase (EC 5.3.1.16), encoded by CLOINNGCF_027687515_15410.
- L-Glutamine + 5-[(5-phospho-1-deoxyribulos-1-ylamino)methylideneamino]-1-(5-phosphoribosyl)imidazole-4-carboxamide => 5-Amino-1-(5-Phospho-D-ribosyl)imidazole-4-carboxamide + D-erythro-1-(Imidazol-4-yl)glycerol 3-phosphate + L-Glutamate + H+ in the cytosol. Imidazole-glycerol-3-phosphate synthase (EC 2.4.2.-, 4.1.3.-), encoded by CLOINNGCF_027687515_15415 or (CLOINNGCF_027687515_15405 and CLOINNGCF_027687515_15415).
- D-erythro-1-(Imidazol-4-yl)glycerol 3-phosphate => H2O + 3-(Imidazol-4-yl)-2-oxopropyl phosphate in the cytosol. Imidazoleglycerol-phosphate dehydratase (EC 4.2.1.19), encoded by CLOINNGCF_027687515_15400.
- L-Glutamate + 3-(Imidazol-4-yl)-2-oxopropyl phosphate => 2-Oxoglutarate + L-Histidinol phosphate in the cytosol. Histidinol-phosphate transaminase (EC 2.6.1.9), encoded by CLOINNGCF_027687515_15395.
- H2O + L-Histidinol phosphate => L-Histidinol + Phosphate in the cytosol. Histidinol-phosphatase (EC 3.1.3.15), encoded by CLOINNGCF_027687515_05390 or CLOINNGCF_027687515_12265 or CLOINNGCF_027687515_13700 or CLOINNGCF_027687515_15400.
- H2O + L-Histidinol + 2 NAD+ => 3 H+ + L-Histidine + 2 NADH in the cytosol. Histidinol dehydrogenase (EC 1.1.1.23), encoded by CLOINNGCF_027687515_15390.